Purine and Pyrimidine Biosynthesis in Saccharomyces cerevisiae S288C
Subsystem of iAZ900 (auz107/DS_Lab), a genome-scale metabolic model of Saccharomyces cerevisiae S288C. It holds 53 reactions and 47 genes.

1. adenylate cyclase, EC 4.6.1.1
   ATP → cAMP + Diphosphate  (cytosol)
   Genes: CYR1

2. 3 5 cyclic nucleotide phosphodiesterase, EC 3.1.4.17
   cAMP + H2O → AMP + H  (cytosol)
   Genes: PDE2 or PDE1

3. Adenosine monophosphate deaminase, EC 3.5.4.17, 3.5.4.6
   AMP + H + H2O → IMP + Ammonium  (cytosol)
   Genes: AMD1

4. adenylosuccinate synthase, EC 6.3.4.4
   L Aspartate + GTP + IMP → N6 1 2 Dicarboxyethyl AMP + GDP + 2 H + Phosphate  (cytosol)
   Genes: ADE12

5. adenylsuccinate lyase, EC 4.3.2.2
   N6 1 2 Dicarboxyethyl AMP ⇌ AMP + Fumarate  (cytosol)
   Genes: ADE13

6. adenylosuccinate lyase, EC 4.3.2.2
   S 2 5 Amino 1 5 phospho D ribosyl imidazole 4 carboxamidosuccinate ⇌ 5 Amino 1 5 Phospho D ribosyl imidazole 4 carboxamide + Fumarate  (cytosol)
   Genes: ADE13

7. phosphoribosylaminoimidazolecarboxamide formyltransferase, EC 2.1.2.3
   10 Formyltetrahydrofolate + 5 Amino 1 5 Phospho D ribosyl imidazole 4 carboxamide ⇌ 5 Formamido 1 5 phospho D ribosyl imidazole 4 carboxamide + 5 6 7 8 Tetrahydrofolate  (cytosol)
   Genes: ADE16 or ADE17

8. IMP cyclohydrolase, EC 3.5.4.10
   H2O + IMP ⇌ 5 Formamido 1 5 phospho D ribosyl imidazole 4 carboxamide  (cytosol)
   Genes: ADE16 or ADE17

9. Fumarate dependent DHORD, EC 1.3.98.1
   S Dihydroorotate + Fumarate → Orotate + Succinate  (cytosol)
   Genes: URA1

10. orotate phosphoribosyltransferase, EC 2.4.2.10
   Orotidine 5 phosphate + Diphosphate ⇌ Orotate + 5 Phospho alpha D ribose 1 diphosphate  (cytosol)
   Genes: URA5 or URA10

11. glutamine phosphoribosyldiphosphate amidotransferase, EC 2.4.2.14
   L Glutamine + H2O + 5 Phospho alpha D ribose 1 diphosphate → L Glutamate + Diphosphate + 5 Phospho beta D ribosylamine  (cytosol)
   Genes: ADE4

12. phosphoribosylglycinamide synthase, EC 6.3.4.13
   ATP + Glycine + 5 Phospho beta D ribosylamine ⇌ ADP + N1 5 Phospho D ribosyl glycinamide + H + Phosphate  (cytosol)
   Genes: ADE57

13. phosphoribosylglycinamide formyltransferase irreversible, EC 2.1.2.2
   10 Formyltetrahydrofolate + N1 5 Phospho D ribosyl glycinamide → N2 Formyl N1 5 phospho D ribosyl glycinamide + H + 5 6 7 8 Tetrahydrofolate  (cytosol)
   Genes: ADE8

14. glycinamide ribonucleotide transformylase, EC 2.1.2.-
   Formate + ATP + N1 5 Phospho D ribosyl glycinamide ⇌ ADP + Phosphate + N2 Formyl N1 5 phospho D ribosyl glycinamide  (cytosol)
   Genes: ADE2

15. phosphoribosylformylglycinamidine synthase, EC 6.3.5.3
   ATP + N2 Formyl N1 5 phospho D ribosyl glycinamide + L Glutamine + H2O → ADP + 2 Formamido N1 5 phospho D ribosyl acetamidine + L Glutamate + H + Phosphate  (cytosol)
   Genes: ADE6

16. phosphoribosylaminoimidazole synthase, EC 6.3.3.1
   ATP + 2 Formamido N1 5 phospho D ribosyl acetamidine → ADP + 5 amino 1 5 phospho D ribosyl imidazole + 2 H + Phosphate  (cytosol)
   Genes: ADE57

17. phosphoribosylaminoimidazole carboxylase, EC 4.1.1.21
   5 amino 1 5 phospho D ribosyl imidazole + CO2 ⇌ 5 amino 1 5 phospho D ribosyl imidazole 4 carboxylate + H  (cytosol)
   Genes: ADE2

18. phosphoribosylaminoimidazolesuccinocarboxamide synthase, EC 6.3.2.6
   5 amino 1 5 phospho D ribosyl imidazole 4 carboxylate + L Aspartate + ATP ⇌ S 2 5 Amino 1 5 phospho D ribosyl imidazole 4 carboxamidosuccinate + ADP + H + Phosphate  (cytosol)
   Genes: ADE1

19. uracil phosphoribosyltransferase, EC 2.4.2.9
   5 Phospho alpha D ribose 1 diphosphate + Uracil → Diphosphate + UMP  (cytosol)
   Genes: FUR1

20. IMP dehydrogenase, EC 1.1.1.205
   H2O + IMP + Nicotinamide adenine dinucleotide → H + Nicotinamide adenine dinucleotide reduced + Xanthosine 5 phosphate  (cytosol)
   Genes: IMD2 or IMD3 or IMD4

21. GMP synthase, EC 6.3.5.2
   ATP + L Glutamine + H2O + Xanthosine 5 phosphate → AMP + L Glutamate + GMP + 2 H + Diphosphate  (cytosol)
   Genes: GUA1

22. guanylate kinase GMPATP, EC 2.7.4.8
   ATP + GMP ⇌ ADP + GDP  (cytosol)
   Genes: GUK1

23. guanylate kinase GMPdATP, EC 2.7.4.8
   dATP + GMP ⇌ dADP + GDP  (cytosol)
   Genes: GUK1

24. aspartate carbamoyltransferase, EC 2.1.3.2
   L Aspartate + Carbamoyl phosphate → N Carbamoyl L aspartate + H + Phosphate  (cytosol)
   Genes: URA2

25. dihydroorotase, EC 3.5.2.3
   S Dihydroorotate + H2O ⇌ N Carbamoyl L aspartate + H  (cytosol)
   Genes: URA4 or URA2

26. ATP adenylyltransferase, EC 2.7.7.53
   ADP + ATP + H → P1 P4 Bis 5 adenosyl tetraphosphate + Phosphate  (cytosol)
   Genes: APA2

27. Ap4A hydrolase reversible, EC 3.6.1.41
   P1 P4 Bis 5 adenosyl tetraphosphate + H2O ⇌ 2 ADP + 2 H  (cytosol)
   Genes: HNT2

28. ATP adenylyltransferase, EC 2.7.7.53
   ADP + GTP + H → P1 5 adenosyl P4 5 guanosyl tetraphosphate + Phosphate  (cytosol)
   Genes: APA1

29. ATP adenylyltransferase, EC 2.7.7.53
   GDP + GTP + H → P1 P4 Bis 5 guanosyl tetraphosphate + Phosphate  (cytosol)
   Genes: APA1

30. Cytosine deaminase, EC 3.5.4.1
   Cytosine + H + H2O → Ammonium + Uracil  (cytosol)
   Genes: FCY1

31. deoxyuridine phosphorylase, EC 2.4.2.1, 2.4.2.2, 2.4.2.3
   Deoxyuridine + Phosphate ⇌ 2 Deoxy D ribose 1 phosphate + Uracil  (cytosol)
   Genes: PNP1

32. thymidine phosphorylase, EC 2.4.2.4
   Phosphate + Thymidine ⇌ 2 Deoxy D ribose 1 phosphate + Thymine  (cytosol)
   Genes: PNP1

33. yUMP synthetase, EC 4.2.1.70
   alpha D Ribose 5 phosphate + Uracil ⇌ H2O + Pseudouridine 5 phosphate  (cytosol)
   Genes: DEG1 or PUS1 or PUS2 or PUS4

34. CTP synthase NH3, EC 6.3.4.2
   ATP + Ammonium + UTP → ADP + CTP + 2 H + Phosphate  (cytosol)
   Genes: URA7 or URA8

35. CTP synthase glutamine, EC 6.3.4.2
   ATP + L Glutamine + H2O + UTP → ADP + CTP + L Glutamate + 2 H + Phosphate  (cytosol)
   Genes: URA7 or URA8

36. cytidine deaminase, EC 3.5.4.5
   Cytidine + H + H2O → Ammonium + Uridine  (cytosol)
   Genes: CDD1

37. uridine kinase ATPUridine, EC 2.7.1.48
   ATP + Uridine → ADP + H + UMP  (cytosol)
   Genes: URK1

38. uridine kinase GTPUridine, EC 2.7.1.48
   GTP + Uridine → GDP + H + UMP  (cytosol)
   Genes: URK1

39. dCMP deaminase, EC 3.5.4.12
   dCMP + H + H2O ⇌ dUMP + Ammonium  (cytosol)
   Genes: DCD1

40. thymidylate synthase, EC 2.1.1.45
   dUMP + 5 10 Methylenetetrahydrofolate → 7 8 Dihydrofolate + dTMP  (cytosol)
   Genes: CDC21

41. deoxyguanylate kinase dGMPATP, EC 2.7.4.8
   ATP + dGMP ⇌ ADP + dGDP  (cytosol)
   Genes: GUK1

42. dihydoorotic acid ubiquinone 6 irreversible, EC 1.3.3.1
   S Dihydroorotate [cytosol] + Ubiquinone 6 [mitochondria] → Orotate [cytosol] + Ubiquinol 6 [mitochondria]
   Genes: URA1

43. dihydoorotic acid dehydrogenase irreversible, EC 1.3.3.1
   S Dihydroorotate + O2 → Hydrogen peroxide + Orotate  (cytosol)
   Genes: URA1

44. deoxyuridine kinase ATPDeoxyuridine, EC 2.7.1.145, 2.7.1.21
   ATP + Deoxyuridine → ADP + dUMP + H  (cytosol)

45. dUTP diphosphatase, EC 3.6.1.23
   dUTP + H2O → dUMP + H + Diphosphate  (cytosol)
   Genes: DUT1

46. orotidine 5 phosphate decarboxylase, EC 4.1.1.23
   H + Orotidine 5 phosphate → CO2 + UMP  (cytosol)
   Genes: URA3

47. 3 5 cyclic nucleotide phosphodiesterase, EC 3.1.4.17
   3 5 Cyclic dAMP + H2O → dAMP + H  (cytosol)
   Genes: PDE2

48. 3 5 cyclic nucleotide phosphodiesterase, EC 3.1.4.17
   3 5 Cyclic IMP + H2O → H + IMP  (cytosol)
   Genes: PDE2

49. 3 5 cyclic nucleotide phosphodiesterase, EC 3.1.4.17
   3 5 Cyclic GMP + H2O → GMP + H  (cytosol)
   Genes: PDE2

50. 3 5 cyclic nucleotide phosphodiesterase, EC 3.1.4.17
   3 5 Cyclic CMP + H2O → CMP + H  (cytosol)
   Genes: PDE2

51. thymidine kinase ATPthymidine, EC 2.7.1.21
   ATP + Thymidine → ADP + dTMP + H  (cytosol)

52. thioredoxin reductase NADPH, EC 1.8.1.9
   H + Nicotinamide adenine dinucleotide phosphate reduced + Oxidized thioredoxin → Nicotinamide adenine dinucleotide phosphate + Reduced thioredoxin  (cytosol)
   Genes: (TRR1 and TRR1) or TRX1 or (TRR1 and TRX2)

53. thioredoxin reductase NADPH, EC 1.8.1.9
   H + Nicotinamide adenine dinucleotide phosphate reduced + Oxidized thioredoxin → Nicotinamide adenine dinucleotide phosphate + Reduced thioredoxin  (mitochondria)
   Genes: TRR2 and TRX3

Genes: CYR1, ADE13, ADE12, ADE16, ADE17, ADE2, AMD1, HNT2, URA2, APA2, APA1, FCY1, URA7, URA8, CDD1, DCD1, GUK1, URA1, URA4, PNP1, DUT1, ADE8, ADE4, GUA1, IMD2, IMD3, IMD4, URA3, URA5, URA10, PDE2, PDE1, ADE57, ADE1, ADE6, CDC21, TRR1, TRX1, TRX2, TRR2, TRX3, FUR1, URK1, DEG1, PUS1, PUS2, PUS4